A KEGG organism pathway
Organism: Bacillus subtilis BSn5 (Prokaryotes > Bacteria > Bacilli > Bacillus)
Genes are placed on KEGG's reference pathway by orthology. The organism may not use every step.
Only part of this genome's gene assignments is listed here.

## Reactions
1-Hydroxymethylnaphthalene => 1-Naphthaldehyde. 1-Hydroxymethylnaphthalene + NAD+ <=> 1-Naphthaldehyde + NADH + H+ (R06917, EC 1.1.1.1). Catalysed by S-(hydroxymethyl)glutathione dehydrogenase / alcohol dehydrogenase: BSn5_04190.
(2-Naphthyl)methanol => 2-Naphthaldehyde. (2-Naphthyl)methanol + NAD+ <=> 2-Naphthaldehyde + NADH + H+ (R06927, EC 1.1.1.1). Catalysed by S-(hydroxymethyl)glutathione dehydrogenase / alcohol dehydrogenase: BSn5_04190.

Name of this pathway: Naphthalene degradation - Bacillus subtilis BSn5
KEGG pathway bsn00626
Class: Metabolism > Xenobiotics biodegradation and metabolism
